# Cardiolipin Biosynthesis CL(20:2(11Z,14Z)/20:5(5Z,8Z,11Z,14Z,17Z)/16:1(9Z)/18:0) (SMP0337452)

Organism: Mus musculus
Category: Metabolite Pathway / Metabolic

## Summary
Cardiolipin (CL) is an important component of the inner mitochondrial membrane where it constitutes about 20% of the total lipid composition. It is essential for the optimal function of numerous enzymes that are involved in mitochondrial energy metabolism (Wikipedia). Cardiolipin biosynthesis occurs mainly in the mitochondria, but there also exists an alternative synthesis route for CDP-diacylglycerol that takes place in the endoplasmic reticulum. This second route may supplement this pathway. All membrane-localized enzymes are coloured dark green in the image. First, dihydroxyacetone phosphate (or glycerone phosphate) from glycolysis is used by the cytosolic enzyme glycerol-3-phosphate dehydrogenase [NAD(+)] to synthesize sn-glycerol 3-phosphate. Second, the mitochondrial outer membrane enzyme glycerol-3-phosphate acyltransferase esterifies an acyl-group to the sn-1 position of sn-glycerol 3-phosphate to form 1-acyl-sn-glycerol 3-phosphate (lysophosphatidic acid or LPA). Third, the enzyme 1-acyl-sn-glycerol-3-phosphate acyltransferase converts LPA into phosphatidic acid (PA or 1,2-diacyl-sn-glycerol 3-phosphate) by esterifying an acyl-group to the sn-2 position of the glycerol backbone. PA is then transferred to the inner mitochondrial membrane to continue cardiolipin synthesis. Fourth, magnesium-dependent phosphatidate cytidylyltransferase catalyzes the conversion of PA into CDP-diacylglycerol. Fifth, CDP-diacylglycerol--glycerol-3-phosphate 3-phosphatidyltransferase synthesizes phosphatidylglycerophosphate (PGP). Sixth, phosphatidylglycerophosphatase and protein-tyrosine phosphatase dephosphorylates PGP to form phosphatidylglycerol (PG). Last, cardiolipin synthase catalyzes the synthesis of cardiolipin by transferring a phosphatidyl group from a second CDP-diacylglycerol to PG. It requires a divalent metal cation cofactor.

## References
PMID 3027100, PMID 3755721, PMID 3015943, PMID 1721057, PMID 16682971, PMID 16141072